One subsystem of 4_Group3_ENRICHMENT (AuReMe/MeneVal), a genome-scale metabolic model of an organism or community that the file does not name: 4 reactions and 6 genes.
The model file names no subsystems; reactions are grouped by the subsystem or pathway that their identifiers have in BiGG, VMH, KEGG or MetaCyc, so a group may be only a fragment of its pathway.

reaction | equation | compartment | EC | gene rule | PMID
Sulfate adenylyltransferase | ATP + selenate + H+ → diphosphate + adenosine 5'-phosphoselenate | cytosol | - | (c3319) or (c3318) | -
Cysteine synthase A | hydrogen selenide + O-acetyl-L-serine → acetate + L-selenocysteine + H+ | cytosol | - | (c2955) or (c2948) or (c3036) | -
5-methyltetrahydropteroyltriglutamate-- homocysteine methyltransferase | seleno-L-homocysteine + 5-methyltetrahydropteroyl tri-L-glutamate → L-selenomethionine + tetrahydropteroyl tri-L-glutamate | cytosol | - | c4751 | -
Painter reaction | selenite + 2 H+ + 4 glutathione → selenodiglutathione + 3 H2O + glutathione disulfide | cytosol | - | - | -

Subsystem: superpathway of seleno-compound metabolism